Organism: Bos taurus
Category: Metabolic
Propagated by homology from PW024496

## Description
A triglyceride (TG, triacylglycerol, TAG, or triacylglyceride) is an ester derived from glycerol and three fatty acids. Triglycerides are the main constituents of body fat in humans and other animals, as well as vegetable fat. They are also present in the blood to enable the bidirectional transference of adipose fat and blood glucose from the liver, and are a major component of human skin oils. (Wikipedia) De novo biosynthesis of triglycerides is also known as the phosphatidic acid pathway, and it is mainly associated with the liver and adipose tissue. All membrane-localized enzymes are coloured dark green in the image. First, dihydroxyacetone phosphate (or glycerone phosphate) from glycolysis is used by the cytosolic enzyme glycerol-3-phosphate dehydrogenase [NAD(+)] to synthesize sn-glycerol 3-phosphate. Second, the mitochondrial outer membrane enzyme glycerol-3-phosphate acyltransferase esterifies an acyl-group to the sn-1 position of sn-glycerol 3-phosphate to form 1-acyl-sn-glycerol 3-phosphate (lysophosphatidic acid or LPA). The next three steps are localized to the endoplasmic reticulum membrane. The enzyme 1-acyl-sn-glycerol-3-phosphate acyltransferase converts LPA into phosphatidic acid (1,2-diacyl-sn-glycerol 3-phosphate) by esterifying an acyl-group to the sn-2 position of the glycerol backbone. Next, magnesium-dependent phosphatidate phosphatase catalyzes the conversion of phosphatidic acid into diacylglycerol. Last, the enzyme diacylglycerol O-acyltransferase synthesizes triacylglycerol from diacylglycerol and a fatty acyl-CoA.

## Proteins
Glycerol-3-phosphate dehydrogenase [NAD(+)], cytoplasmic (GPD1, Q5EA88)

## Metabolites
Clupanodonoyl-CoA; Coenzyme A; DG(22:1(13Z)/18:2(9Z,12Z)/0:0); Dihydroxyacetone phosphate; Erucoyl-CoA; Glycerol 3-phosphate; Hydrogen Ion; Linoleoyl-CoA; LysoPA(22:1(13Z)/0:0); NAD; NADH; PA(22:1(13Z)/18:2(9Z,12Z)); Phosphate; TG(22:1(13Z)/18:2(9Z,12Z)/22:5(7Z,10Z,13Z,16Z,19Z)); Water

## Reactions among these elements
1. Dihydroxyacetone phosphate + NADH => Glycerol 3-phosphate + NAD; catalysed by Glycerol-3-phosphate dehydrogenase [NAD(+)], cytoplasmic (GPD1)
2. Erucoyl-CoA + Glycerol 3-phosphate => Coenzyme A + LysoPA(22:1(13Z)/0:0); catalysed by Glycerol-3-phosphate acyltransferase (GNPAT)
3. LysoPA(22:1(13Z)/0:0) + Linoleoyl-CoA => Coenzyme A + PA(22:1(13Z)/18:2(9Z,12Z)); catalysed by 1-Acyl-sn-glycerol-3-phosphate acyltransferase
4. PA(22:1(13Z)/18:2(9Z,12Z)) + Water => DG(22:1(13Z)/18:2(9Z,12Z)/0:0) + Phosphate; catalysed by Phosphatidate phosphatase
5. DG(22:1(13Z)/18:2(9Z,12Z)/0:0) + Clupanodonoyl-CoA => TG(22:1(13Z)/18:2(9Z,12Z)/22:5(7Z,10Z,13Z,16Z,19Z)) + Coenzyme A; catalysed by Diacylglycerol O-acyltransferase

Pathway: De Novo Triacylglycerol Biosynthesis TG(22:1(13Z)/18:2(9Z,12Z)/22:5(7Z,10Z,13Z,16Z,19Z)) (PW157812)